One subsystem of AGORA2 Pseudomonas stutzeri SDM LAC, a genome-scale metabolic model of Pseudomonas stutzeri SDM LAC, version 2.01: 5 reactions and 1 gene.
Reactions are grouped by the subsystem they have in other AGORA2 strains.

reaction | equation | compartment | EC | gene rule | PMID
Chloramphenicol Microbiota nitroreduction | Chloramphenicol + H+ + NADPH <=> H2O + NADP+ + Nitrosochloramphenicol | cytoplasm | - | 1109445.3.1917.peg | -
Cytochrome Cbb3 oxidase (Ubiquinol), periplasmatic | 4 H+ [cytoplasm] + 0.5 O2 [cytoplasm] + Ubiquinol-8 [cytoplasm] => H2O [cytoplasm] + 4 H+ [periplasm] + Ubiquinone-8 [cytoplasm] | several | - | - | -
Clonazepam Microbiota nitroreduction | Clonazepam + 3 H+ + 3 NADPH <=> 7-Aminoclonazepam + 2 H2O + 3 NADP+ | cytoplasm | - | 1109445.3.1917.peg | -
Nitrazepam Microbiota nitroreduction | 3 H+ + 3 NADPH + Nitrazepam, Benzalin, Neozepam <=> 7-Amino Nitrozepam + 2 H2O + 3 NADP+ | cytoplasm | - | 1109445.3.1917.peg | -
NAD(P) transhydrogenase, periplasmatic | 2 H+ [periplasm] + NADH [cytoplasm] + NADP+ [cytoplasm] => 2 H+ [cytoplasm] + NAD+ [cytoplasm] + NADPH [cytoplasm] | several | 1.6.1.1 | - | -

Subsystem: Drug metabolism